One subsystem of 1095772.3 (emmamglass/ProbioticsAndWomensHealth), a genome-scale metabolic model of Timonella senegalensis JC301: 17 reactions and 15 genes.
The model file names no subsystems; reactions are grouped by the subsystem or pathway that their identifiers have in BiGG, VMH, KEGG or MetaCyc, so a group may be only a fragment of its pathway.
Identifiers like jde:Jden_1297 are KEGG genes, often of other species, which seem to stand in for this genome's matching genes.

1. cardiolipin synthase, EC 2.7.8.-
   2 Phosphatidylglycerol <-> Glycerol + Cardiolipin  (cytosol)
   Genes: jde:Jden_1297 or xph:XppCFBP6546_13635

2. Cdp-Diacylglycerol:Phosphatidylglycerol 3-Phosphatidyltransferase, EC 2.7.8.-
   CDP-diacylglycerol + Phosphatidylglycerol <-> Cardiolipin + CMP + H+  (cytosol)
   Genes: jde:Jden_1306

3. L-2-Lysophosphatidylethanolamine aldehydohydrolase, EC 3.1.1.5
   L-1-Lysophosphatidylethanolamine + H2O <-> Carboxylic acid + Glycerophosphoethanolamine + H+  (cytosol)
   Genes: dal:Dalk_2094

4. 1-Acyl-sn-glycero-3-phosphoethanolamine aldehydohydrolase, EC 3.1.1.5
   L-2-Lysophosphatidylethanolamine + H2O <-> Carboxylic acid + H+ + Glycerophosphoethanolamine  (cytosol)
   Genes: dal:Dalk_2094

5. 2-Lysophosphatidylcholine Acylhydrolase, EC 3.1.1.5
   2-Lysolecithin + H2O <-> Carboxylic acid + H+ + Glycerophosphocholine  (cytosol)
   Genes: dal:Dalk_2094

6. 2-Acyl-sn-glycero-3-phosphocholine acylhydrolase, EC 3.1.1.5
   3-Lysolecithin + H2O <-> Glycerophosphocholine + Fatty acid + H+  (cytosol)
   Genes: dal:Dalk_2094

7. Sn-Glycero-3-Phosphocholine Glycerophosphohydrolase, EC 3.1.4.2, 3.1.4.46
   H2O + Glycerophosphocholine -> H+ + Glycerol-3-phosphate + Choline  (cytosol)
   Genes: cceu:CBR64_03545 or jde:Jden_2245

8. RXN-6841, EC 1.1.5.3, 1.1.99.5
   FAD + Glycerol-3-phosphate <-> FADH2 + Glycerone-phosphate  (cytosol)
   Genes: jde:Jden_0487 or mmai:sS8_5415

9. 1.1.1.8-RXN, EC 1.1.1.94
   NAD + Glycerol-3-phosphate <-> NADH + H+ + Glycerone-phosphate  (cytosol)
   Genes: jde:Jden_1682

10. Glycerol-3-Phosphate Dehydrogenase (Nad(P)+)-(Nadp), EC 1.1.1.94
   NADP + Glycerol-3-phosphate <-> NADPH + H+ + Glycerone-phosphate  (cytosol)
   Genes: jde:Jden_1682

11. Phosphatidylglycerol cholinephosphohydrolase, EC 3.1.4.3
   Phosphatidylglycerol + H2O <-> H+ + Glycerol-3-phosphate + 1,2-Diacyl-sn-glycerol  (cytosol)
   Genes: amq:AMETH_4401

12. CDPdiacylglycerol:sn-glycerol-3-phosphate 3-phosphatidyltransferase, EC 2.7.8.5
   Glycerol-3-phosphate + CDP-diacylglycerol <-> Phosphatidylglycerophosphate + CMP + H+  (cytosol)
   Genes: cez:CBP52_03045 or jde:Jden_1376

13. Phosphatidylethanolamine Ethanolaminephosphohydrolase, EC 3.1.4.3
   H2O + Phosphatidylethanolamine <-> Phosphoethanolamine + H+ + 1,2-Diacyl-sn-glycerol  (cytosol)
   Genes: amq:AMETH_4401

14. Phosphatidylcholine phosphatidohydrolase, EC 3.1.4.4
   Lecithin + H2O <-> Choline + H+ + 1,2-diacyl-sn-glycerol 3-phosphate  (cytosol)
   Genes: ppul:RO07_21795 or pfg:AB870_00235

15. Phosphatidylethanolamine phosphatidohydrolase, EC 3.1.4.4
   Phosphatidylethanolamine + H2O <-> 1,2-diacyl-sn-glycerol 3-phosphate + H+ + Aminoethanol  (cytosol)
   Genes: ppul:RO07_21795 or pfg:AB870_00235

16. CTP:phosphatidate cytidyltransferase, EC 2.7.7.41
   CTP + 1,2-diacyl-sn-glycerol 3-phosphate <-> CDP-diacylglycerol + PPi  (cytosol)
   Genes: jde:Jden_1008

17. Glycerophosphodiester phosphodiesterase (Glycerophosphoethanolamine), EC 3.1.4.2, 3.1.4.46
   H2O + Glycerophosphoethanolamine -> H+ + Glycerol-3-phosphate + Aminoethanol  (cytosol)
   Genes: cceu:CBR64_03545 or jde:Jden_2245

Subsystem: Glycerophospholipid metabolism